nicotine degradation V in an organism or community that the file does not name
Subsystem of Mada85 (Talon-Jost/SynCom), a genome-scale metabolic model of an organism or community that the file does not name. It holds 20 reactions and 1 gene.

- UDPglucuronate + Estrone <=> UDP + Estrone glucuronide in the cytosol. UDPglucuronate beta-D-glucuronosyltransferase(acceptor-unspecific) (EC 2.4.1.17), encoded by gnl_DSMZ_unitig_0_quiver_consensus_2198747_2199814. KEGG R02358; MetaNetX MNXR107460.
- 2 H+ + 2 UDPglucuronate + Bilirubin => 2 UDP + Bilirubin-bisglucuronoside in the cytosol. UDPglucuronate beta-D-glucuronosyltransferase(acceptor-unspecific) (EC 2.4.1.17), encoded by gnl_DSMZ_unitig_0_quiver_consensus_2198747_2199814. MetaNetX MNXR107483.
- UDPglucuronate + Androsterone <=> UDP + Androsterone glucuronide in the cytosol. UDPglucuronate beta-D-glucuronosyltransferase(acceptor-unspecific) (EC 2.4.1.17), encoded by gnl_DSMZ_unitig_0_quiver_consensus_2198747_2199814. KEGG R02478; MetaNetX MNXR107535.
- UDPglucuronate + Testosterone <=> UDP + Testosterone glucuronide in the cytosol. 17beta-hydroxysteroid UDP-glucuronosyltransferase (EC 2.4.1.17), encoded by gnl_DSMZ_unitig_0_quiver_consensus_2198747_2199814. KEGG R02502; MetaNetX MNXR107547.
- H+ + UDPglucuronate + Tretin M => UDP + Retinoyl glucuronide in the cytosol. rxn02078 (EC 2.4.1.17), encoded by gnl_DSMZ_unitig_0_quiver_consensus_2198747_2199814. KEGG R02902; MetaNetX MNXR107814.
- UDPglucuronate + Estradiol <=> UDP + Estradiol-17beta 3-glucuronide in the cytosol. UDPglucuronate beta-D-glucuronosyltransferase(acceptor-unspecific) (EC 2.4.1.17), encoded by gnl_DSMZ_unitig_0_quiver_consensus_2198747_2199814. KEGG R03091; MetaNetX MNXR107942.
- UDPglucuronate + Etiocholan-3alpha-ol-17-one <=> UDP + Etiocholan-3alpha-ol-17-one 3-glucuronide in the cytosol. UDPglucuronate beta-D-glucuronosyltransferase(acceptor-unspecific) (EC 2.4.1.17), encoded by gnl_DSMZ_unitig_0_quiver_consensus_2198747_2199814. KEGG R04352; MetaNetX MNXR108834.
- UDPglucuronate + 2-Methoxyestrone <=> UDP + 2-Methoxyestrone 3-glucuronide in the cytosol. UDPglucuronate beta-D-glucuronosyltransferase(acceptor-unspecific) (EC 2.4.1.17), encoded by gnl_DSMZ_unitig_0_quiver_consensus_2198747_2199814. KEGG R04353; MetaNetX MNXR108835.
- UDPglucuronate + 2-Methoxyestradiol-17beta <=> UDP + 2-Methoxy-estradiol-17beta 3-glucuronide in the cytosol. UDPglucuronate beta-D-glucuronosyltransferase(acceptor-unspecific) (EC 2.4.1.17), encoded by gnl_DSMZ_unitig_0_quiver_consensus_2198747_2199814. KEGG R04354; MetaNetX MNXR108836.
- UDPglucuronate + Estriol <=> UDP + 16-Glucuronide-estriol in the cytosol. UDPglucuronate beta-D-glucuronosyltransferase(acceptor-unspecific) (EC 2.4.1.17), encoded by gnl_DSMZ_unitig_0_quiver_consensus_2198747_2199814. KEGG R04683; MetaNetX MNXR109043.
- UDPglucuronate + Trichloroethanol <=> UDP + Urochloralic acid in the cytosol. UDP-glucuronate beta-D-glucuronosyltransferase (EC 2.4.1.17), encoded by gnl_DSMZ_unitig_0_quiver_consensus_2198747_2199814. KEGG R07106; MetaNetX MNXR110814.
- UDPglucuronate + SN-38 <=> UDP + SN-38G in the cytosol. rxn11787 (EC 2.4.1.17), encoded by gnl_DSMZ_unitig_0_quiver_consensus_2198747_2199814. KEGG R08259; MetaNetX MNXR111814.
- UDPglucuronate + Codeine <=> UDP + Codeine-6-glucuronide in the cytosol. rxn11789 (EC 2.4.1.17), encoded by gnl_DSMZ_unitig_0_quiver_consensus_2198747_2199814. KEGG R08261; MetaNetX MNXR111816.
- UDPglucuronate + Morphine <=> UDP + Morphine-3-glucuronide in the cytosol. rxn11790 (EC 2.4.1.17), encoded by gnl_DSMZ_unitig_0_quiver_consensus_2198747_2199814. KEGG R08262; MetaNetX MNXR111817.
- UDPglucuronate + Morphine <=> UDP + Morphine-6-glucuronide in the cytosol. rxn11791 (EC 2.4.1.17), encoded by gnl_DSMZ_unitig_0_quiver_consensus_2198747_2199814. KEGG R08263; MetaNetX MNXR111818.
- UDPglucuronate + ROH <=> UDP + Glucuronide in the cytosol. UDPglucuronate beta-D-glucuronosyltransferase (acceptor-unspecific) (EC 2.4.1.17), encoded by gnl_DSMZ_unitig_0_quiver_consensus_2198747_2199814. KEGG R01383; MetaNetX MNXR106962.
- H2O + UDPglucuronate => UDP + Glucuronate in the cytosol. UDP-glucuronate glucuronohydrolase (EC 2.4.1.17), encoded by gnl_DSMZ_unitig_0_quiver_consensus_2198747_2199814. KEGG R08615; MetaNetX MNXR105069.
- H2O + UDPglucuronate => UDP + beta-D-Glucuronic acid in the cytosol. UDP-glucuronate glucuronohydrolase (EC 2.4.1.17), encoded by gnl_DSMZ_unitig_0_quiver_consensus_2198747_2199814.
- UDPglucuronate + 4-(Methylnitrosamino)-1-(3-pyridyl)-1-butanol <=> UDP + 4-(Methylnitrosamino)-1-(3-pyridyl)-1-butanol glucuronide in the cytosol. R09426 (EC 2.4.1.17), encoded by gnl_DSMZ_unitig_0_quiver_consensus_2198747_2199814.
- H+ + UDPglucuronate + 4-(Methylnitrosamino)-1-(3-pyridyl)-1-butanol <=> UDP + NNAL-N-glucuronide in the cytosol. R09427 (EC 2.4.1.17), encoded by gnl_DSMZ_unitig_0_quiver_consensus_2198747_2199814.